FOLATE-SYN-GS1 in an organism or community that the file does not name
Subsystem of Fischerella-sp-NIES-3754 (paromita98/RECONSTRUCTION-OF-GENOME-SCALE-METABOLIC-MODEL), a genome-scale metabolic model of an organism or community that the file does not name. It holds 21 reactions and 6 genes.

1. GTP 7,8-8,9-dihydrolase (rxn00299_c0), EC 3.5.4.16
   H2O + GTP => 2 H+ + Formate + 7,8-Dihydroneopterin 3'-triphosphate  (cytosol)
   Genes: NZ_AP017305_1_698118_698618

2. formamidopyrimidine nucleoside triphosphate amidohydrolase (rxn03419_c0), EC 3.5.4.16
   H2O + Formamidopyrimidine nucleoside triphosphate <=> H+ + Formate + 2,5-Diaminopyrimidine nucleoside triphosphate  (cytosol)
   Genes: NZ_AP017305_1_698118_698618

3. 2,5-Diaminopyrimidine nucleoside triphosphate mutase (rxn03421_c0), EC 3.5.4.16
   2,5-Diaminopyrimidine nucleoside triphosphate <=> 2,5-Diamino-6-(5'-triphosphoryl-3',4'-trihydroxy-2'-oxopentyl)- amino-4-oxopyrimidine  (cytosol)
   Genes: NZ_AP017305_1_698118_698618

4. 2-Amino-4-hydroxy-6-(erythro-1,2,3-trihydroxypropyl) dihydropteridine triphosphate hydrolase (rxn03174_c0), EC 3.5.4.16
   2,5-Diamino-6-(5'-triphosphoryl-3',4'-trihydroxy-2'-oxopentyl)- amino-4-oxopyrimidine => H2O + 7,8-Dihydroneopterin 3'-triphosphate  (cytosol)
   Genes: NZ_AP017305_1_698118_698618

5. 2-Amino-4-hydroxy-6-(erythro-1,2,3-trihydroxypropyl) dihydropteridine triphosphate phosphohydrolase (alkaline optimum) (rxn03167_c0), EC 3.1.3.1
   3 H2O + 7,8-Dihydroneopterin 3'-triphosphate => 3 Phosphate + 2 H+ + Dihydroneopterin  (cytosol)
   Genes: NZ_AP017305_1_1023098_1022202 or NZ_AP017305_1_4621625_4623148 or NZ_AP017305_1_5459345_5458533 or NZ_AP017305_1_5693575_5691746

6. 2-amino-4-hydroxy-6-(D-erythro-1,2,3-trihydroxypropyl)-7,8-dihydropteridine glycolaldehyde-lyase (rxn02504_c0), EC 4.1.2.25
   Dihydroneopterin => Glycolaldehyde + 6-hydroxymethyl dihydropterin  (cytosol)

7. 2-amino-4-hydroxy-6-hydroxymethyl-7,8-dihydropteridine:4-aminobenzoate 2-amino-4-hydroxydihydropteridine-6-methenyltransferase (rxn02200_c0), EC 2.5.1.15
   ABEE + 6-hydroxymethyl dihydropterin => H2O + Dihydropteroate  (cytosol)

8. 7,8-dihydropteroate:L-glutamate ligase (ADP-forming) (rxn01603_c0), EC 6.3.2.12
   ATP + L-Glutamate + Dihydropteroate => Phosphate + H+ + ADP + Dihydrofolate  (cytosol)
   Genes: NZ_AP017305_1_3731078_3732403

9. 5,6,7,8-Tetrahydrofolate:NAD+ oxidoreductase (rxn00684_c0), EC 1.5.1.3, 1.5.1.4
   NAD + Tetrahydrofolate <=> H+ + NADH + Dihydrofolate  (cytosol)

10. 5,6,7,8-Tetrahydrofolate:NADP+ oxidoreductase (rxn00686_c0), EC 1.5.1.3, 1.5.1.4
   NADP + Tetrahydrofolate <=> H+ + NADPH + Dihydrofolate  (cytosol)

11. Dihydrofolate:NAD+ oxidoreductase (rxn01601_c0), EC 1.5.1.3, 1.5.1.4
   NAD + Dihydrofolate <=> H+ + NADH + Folate  (cytosol)

12. Dihydrofolate:NADP+ oxidoreductase (rxn01602_c0), EC 1.5.1.3, 1.5.1.4
   H+ + NADPH + Folate => NADP + Dihydrofolate  (cytosol)

13. 5,6,7,8-tetrahydrofolate:NADP+ oxidoreductase (rxn12649_c0), EC 1.5.1.3, 1.5.1.4
   2 H+ + 2 NADPH + Folate => 2 NADP + Tetrahydrofolate  (cytosol)

14. 5,6,7,8-Tetrahydrofolate:NAD+ oxidoreductase (rxn14120_c0), EC 1.5.1.3, 1.5.1.4
   2 H+ + 2 NADH + Folate => 2 NAD + Tetrahydrofolate  (cytosol)

15. GTP 8,9-hydrolase (rxn00302_c0), EC 3.5.4.16
   H2O + GTP => H+ + Formamidopyrimidine nucleoside triphosphate  (cytosol)
   Genes: NZ_AP017305_1_698118_698618

16. Glycerone phosphate phosphohydrolase (alkaline optimum) (rxn00743_c0), EC 3.1.3.1
   H2O + Glycerone-phosphate => Phosphate + Glycerone  (cytosol)
   Genes: NZ_AP017305_1_1023098_1022202 or NZ_AP017305_1_4621625_4623148 or NZ_AP017305_1_5459345_5458533 or NZ_AP017305_1_5693575_5691746

17. 10-Formyltetrahydrofolate:L-glutamate ligase (ADP-forming) (rxn01210_c0), EC 6.3.2.12
   ATP + L-Glutamate + 10-Formyltetrahydrofolate => Phosphate + H+ + ADP + 10-Formyl-THF-L-glutamate  (cytosol)
   Genes: NZ_AP017305_1_3731078_3732403

18. thiamin monophosphate phosphohydrolase (rxn01539_c0), EC 3.1.3.1
   H2O + Thiamine phosphate => Phosphate + Thiamin  (cytosol)
   Genes: NZ_AP017305_1_1023098_1022202 or NZ_AP017305_1_4621625_4623148 or NZ_AP017305_1_5459345_5458533 or NZ_AP017305_1_5693575_5691746

19. 4-Nitrophenyl phosphate phosphohydrolase (rxn02166_c0), EC 3.1.3.1
   H2O + 4-Nitrophenyl phosphate => Phosphate + PNP  (cytosol)
   Genes: NZ_AP017305_1_1023098_1022202 or NZ_AP017305_1_4621625_4623148 or NZ_AP017305_1_5459345_5458533 or NZ_AP017305_1_5693575_5691746

20. 2-amino-4-hydroxy-6-hydroxymethyl-7,8-dihydropteridine-diphosphate:4-aminobenzoate 2-amino-4-hydroxydihydropteridine-6-methenyltransferase (rxn02201_c0), EC 2.5.1.15
   ABEE + 2-Amino-4-hydroxy-6-hydroxymethyl-7-8-dihydropteridinediphosphate => PPi + H+ + Dihydropteroate  (cytosol)

21. alkaline phosphatase (rxn25123_c0), EC 3.1.3.1
   H2O + ethylphosphate => Phosphate + Ethanol  (cytosol)
   Genes: NZ_AP017305_1_1023098_1022202 or NZ_AP017305_1_4621625_4623148 or NZ_AP017305_1_5459345_5458533 or NZ_AP017305_1_5693575_5691746